Model Exported from COBRA Toolbox (hongzhonglu/yeast_GEM_multi_omics_analysis): Pyrimidine metabolism
Organism: Saccharomyces cerevisiae S288C
41 reactions and 31 genes.

reaction | equation | compartment | EC | gene rule | PMID
r_0250: carbamoyl-phosphate synthase (glutamine-hydrolysing) | 2 ATP + bicarbonate + H2O + L-glutamine -> 2 ADP + carbamoyl phosphate + 2 H+ + L-glutamate + phosphate | cytoplasm | - | URA2 [YJL130C] and CPA2 [YJR109C] and CPA1 [YOR303W] | -
r_0214: aspartate carbamoyltransferase | carbamoyl phosphate + L-aspartate -> H+ + N-carbamoyl-L-aspartate + phosphate | cytoplasm | - | URA2 [YJL130C] | -
r_0349: dihydroorotase | (S)-dihydroorotate + H2O <-> H+ + N-carbamoyl-L-aspartate | cytoplasm | - | URA4 [YLR420W] | -
r_0326: dCMP deaminase | dCMP + H+ + H2O <-> ammonium + dUMP | cytoplasm | - | DCD1 [YHR144C] | -
r_1045: thymidylate synthase | 5,10-methylenetetrahydrofolate + dUMP -> dihydrofolic acid + dTMP | cytoplasm | - | CDC21 [YOR074C] | -
r_1617: 5'-nucleotidase (dTMP) | dTMP + H2O -> phosphate + thymidine | cytoplasm | - | YGK1 [YGL101W] or YBR242W | -
r_2074: thymidine kinase (ATP:thymidine) | ATP + thymidine -> ADP + dTMP + H+ | cytoplasm | - | - | -
r_1079: uridylate kinase (dUMP) | ATP + dUMP -> ADP + dUDP | cytoplasm | - | URA6 [YKL024C] | -
r_1618: 5'-nucleotidase (dUMP) | dUMP + H2O -> 2'-deoxyuridine + phosphate | cytoplasm | - | - | -
r_1734: deoxyuridine kinase (ATP:deoxyuridine) | 2'-deoxyuridine + ATP -> ADP + dUMP + H+ | cytoplasm | - | - | -
r_0453: dihydoorotic acid dehydrogenase | (S)-dihydroorotate + fumarate -> orotate + succinate | cytoplasm | - | URA1 [YKL216W] | -
r_0820: orotate phosphoribosyltransferase | diphosphate + orotidine 5'-(dihydrogen phosphate) <-> orotate + PRPP | cytoplasm | - | URA5 [YML106W] or URA10 [YMR271C] | -
r_1074: uracil phosphoribosyltransferase | PRPP + uracil -> diphosphate + UMP | cytoplasm | - | FUR1 [YHR128W] | -
r_1072: UMP kinase | ATP + UMP -> ADP + UDP | cytoplasm | - | URA6 [YKL024C] | -
r_0791: nucleoside diphosphatase | H2O + UDP -> H+ + phosphate + UMP | cytoplasm | - | GDA1 [YEL042W] | -
r_0811: nucleoside-diphosphate kinase (ATP:UDP) | ATP + UDP -> ADP + UTP | cytoplasm | - | YNK1 [YKL067W] | -
r_0307: CTP synthase (NH3) | ammonium + ATP + UTP -> ADP + CTP + 2 H+ + phosphate | cytoplasm | - | URA7 [YBL039C] or URA8 [YJR103W] | -
r_0971: ribonucleoside-triphosphate reductase (CTP) | CTP + H+ + TRX1 -> dCTP + H2O + TRX1 disulphide | cytoplasm | - | TRX2 [YGR209C] | -
r_0973: ribonucleoside-triphosphate reductase (UTP) | H+ + UTP + TRX1 -> dUTP + H2O + TRX1 disulphide | cytoplasm | - | TRX2 [YGR209C] | -
r_0364: dUTP diphosphatase | dUTP + H2O -> diphosphate + dUMP + H+ | cytoplasm | - | HAM1 [YJR069C] or DUT1 [YBR252W] | -
r_0821: orotidine-5'-phosphate decarboxylase | H+ + orotidine 5'-(dihydrogen phosphate) -> carbon dioxide + UMP | cytoplasm | - | URA3 [YEL021W] | -
r_0977: ribonucleotide reductase | CDP + H+ + TRX1 -> dCDP + H2O + TRX1 disulphide | cytoplasm | - | RNR1 [YER070W] or RNR4 [YGR180C] or RNR3 [YIL066C] or RNR2 [YJL026W] | -
r_1073: UMP kinase | ATP + UMP -> ADP + UDP | cytoplasm | - | URA6 [YKL024C] | -
r_1080: uridylate kinase (dUMP) | ATP + dUMP -> ADP + dUDP | cytoplasm | - | URA6 [YKL024C] | -
r_1615: 5'-nucleotidase (dCMP) | dCMP + H2O -> deoxycytidine + phosphate | cytoplasm | - | YGK1 [YGL101W] or YBR242W | -
r_0329: deoxycytidine deaminase | deoxycytidine + H+ + H2O -> 2'-deoxyuridine + ammonium | cytoplasm | - | CDD1 [YLR245C] | -
r_1690: CMP nucleosidase | CMP + H2O -> cytosine + ribose-5-phosphate | cytoplasm | - | - | -
r_0318: cytosine deaminase | cytosine + H+ + H2O -> ammonium + uracil | cytoplasm | - | FCY1 [YPR062W] | -
r_1095: yUMP synthetase | ribose-5-phosphate + uracil <-> H2O + pseudouridine 5'-phosphate | cytoplasm | - | DEG1 [YFL001W] or PUS2 [YGL063W] or PUS4 [YNL292W] or PUS1 [YPL212C] | -
r_2031: pyrimidine-nucleoside phosphorylase (uracil) | phosphate + uridine <-> alpha-D-ribose 1-phosphate(2-) + uracil | cytoplasm | - | - | -
r_1703: cytidylate kinase (CMP) | ATP + CMP -> ADP + CDP | cytoplasm | - | URA6 [YKL024C] | -
r_0795: nucleoside diphosphate kinase | ATP + CDP -> ADP + CTP | cytoplasm | - | YNK1 [YKL067W] | -
r_0976: ribonucleotide reductase | CDP + H+ + TRX1 -> dCDP + H2O + TRX1 disulphide | cytoplasm | - | RNR1 [YER070W] or RNR4 [YGR180C] or RNR3 [YIL066C] or RNR2 [YJL026W] | -
r_1704: cytidylate kinase (dCMP) | ATP + dCMP <-> ADP + dCDP | cytoplasm | - | URA6 [YKL024C] | -
r_4357: alkaline phosphatase | H2O + uridine 2'-phosphate -> phosphate + uridine | cytoplasm | - | - | -
r_4359: Uridine 3'-monophosphate phosphohydrolase | H2O + 3'-UMP -> phosphate + uridine | cytoplasm | - | - | -
r_4370: alkaline phosphatase | H2O + cytidine 2'-phosphate -> cytidine + phosphate | cytoplasm | - | - | -
r_0314: cytidine deaminase | cytidine + H+ + H2O -> ammonium + uridine | cytoplasm | - | CDD1 [YLR245C] | -
r_4413: deoxynucleotide 3'-phosphatase | H2O + thymidine 3'-monophosphate -> phosphate + thymidine | cytoplasm | - | - | -
r_4436: nucleotide-specific phosphatase (thymidine 5'-monophosphate) | H2O + thymidine 5'-monophosphate -> phosphate + thymidine | cytoplasm | - | - | -
r_4764: 5-methylcytosine deaminase | H+ + H2O + 5-methylcytosine -> ammonium + thymine | cytoplasm | - | FCY1 [YPR062W] | -

Genes: URA2, CPA2, CPA1, URA7, URA8, CDD1, FCY1, DCD1, URA4, HAM1, DUT1, URA1, GDA1, YNK1, URA5, URA10, URA3, TRX2, RNR1, RNR4, RNR3, RNR2, CDC21, URA6, FUR1, DEG1, PUS2, PUS4, PUS1, YGK1, YBR242W